Biosynthesis of secondary metabolites - Actinoplanes sp. SE50 (part 2 of 3)
KEGG pathway acts01110
Organism: Actinoplanes sp. SE50 (Prokaryotes > Bacteria > Actinomycetota > Actinoplanes)
Genes are placed on KEGG's reference pathway by orthology. The organism may not use every step.

[Ubiquinone biosynthesis, prokaryotes, chorismate (+ polyprenyl-PP) => ubiquinol (module M00117, partly present)]
(8) 5-Methoxy-2-methyl-3-(all-trans-polyprenyl)benzene-1,4-diol <=> 3-Demethylubiquinol. Reaction R12067. No gene is listed for this step.
(9) 3-Demethylubiquinol <=> Ubiquinol. S-Adenosyl-L-methionine + 3-Demethylubiquinol <=> S-Adenosyl-L-homocysteine + Ubiquinol (R12657, EC 2.1.1.64). Catalysed by 2-polyprenyl-6-hydroxyphenyl methylase / 3-demethylubiquinone-9 3-methyltransferase: ACWT_7911.

[Trehalose biosynthesis, D-glucose-1P => trehalose (module M00565, partly present)]
(1) D-Glucose 1-phosphate <=> ADP-glucose. ATP + D-Glucose 1-phosphate <=> Diphosphate + ADP-glucose (R00948, EC 2.7.7.27). Catalysed by glucose-1-phosphate adenylyltransferase: ACWT_4965.
(2) ADP-glucose <=> Amylose. Reaction R02421. No gene is listed for this step.
(3) Amylose <=> Starch (R02110, EC 2.4.1.18). Catalysed by 1,4-alpha-glucan branching enzyme: ACWT_5089, ACWT_5202.
(4) Starch <=> Maltodextrin. Starch + n H2O <=> (n+1) Maltodextrin (R11261, EC 3.2.1.68). Catalysed by isoamylase: ACWT_2701, ACWT_4557, ACWT_6493.
(5) Maltodextrin <=> 1-alpha-D-[(1->4)-alpha-D-Glucosyl](n-1)-alpha-D-glucopyranoside (R01824, EC 5.4.99.15). Catalysed by (1->4)-alpha-D-glucan 1-alpha-D-glucosylmutase: ACWT_6492.
(6) 1-alpha-D-[(1->4)-alpha-D-Glucosyl](n-1)-alpha-D-glucopyranoside <=> alpha,alpha-Trehalose. 1-alpha-D-[(1->4)-alpha-D-Glucosyl](n-1)-alpha-D-glucopyranoside + H2O <=> alpha,alpha-Trehalose + Maltodextrin (R11256, EC 3.2.1.141). Catalysed by maltooligosyltrehalose trehalohydrolase: ACWT_6491.

[Phenylalanine biosynthesis, chorismate => phenylpyruvate => phenylalanine (module M00024, partly present)]
(1) Chorismate <=> Prephenate (R01715, EC 5.4.99.5). Catalysed by chorismate mutase: ACWT_0770.
(2) Prephenate <=> Phenylpyruvate. Prephenate <=> Phenylpyruvate + H2O + CO2 (R01373, EC 4.2.1.51). Catalysed by prephenate dehydratase: ACWT_8173.
(3) Phenylpyruvate <=> L-Phenylalanine. L-Phenylalanine + 2-Oxoglutarate <=> Phenylpyruvate + L-Glutamate (R00694, EC 2.6.1.1, 2.6.1.9). Catalysed by aspartate aminotransferase: ACWT_2833, ACWT_5951; histidinol-phosphate aminotransferase: ACWT_1185, ACWT_1658, ACWT_6066, ACWT_7899.

[Ergothioneine biosynthesis, bacteria, histidine => ergothioneine (module M01062, partly present)]
(1) L-Glutamate + L-Cysteine => gamma-L-Glutamyl-L-cysteine. ATP + L-Glutamate + L-Cysteine <=> ADP + Orthophosphate + gamma-L-Glutamyl-L-cysteine (R00894, EC 6.3.2.2). Catalysed by glutamate---cysteine ligase: ACWT_2177, ACWT_6294.
(2) New starting compound: L-Histidine => Hercynine. L-Histidine + 3 S-Adenosyl-L-methionine + H+ <=> Hercynine + 3 S-Adenosyl-L-homocysteine (R01169, EC 2.1.1.44). Catalysed by L-histidine Nalpha-methyltransferase: ACWT_6291.
(3) gamma-L-Glutamyl-L-cysteine + Hercynine => gamma-L-Glutamyl-S-(hercyn-2-yl)-L-cysteine S-oxide. Hercynine + gamma-L-Glutamyl-L-cysteine + Oxygen <=> gamma-L-Glutamyl-S-(hercyn-2-yl)-L-cysteine S-oxide + H2O (R11013, EC 1.14.99.50). Catalysed by gamma-glutamyl hercynylcysteine S-oxide synthase: ACWT_6293.
(4) gamma-L-Glutamyl-S-(hercyn-2-yl)-L-cysteine S-oxide => S-(Hercyn-2-yl)-L-cysteine S-oxide. gamma-L-Glutamyl-S-(hercyn-2-yl)-L-cysteine S-oxide + H2O <=> S-(Hercyn-2-yl)-L-cysteine S-oxide + L-Glutamate (R11021, EC 3.5.1.118). Catalysed by gamma-glutamyl hercynylcysteine S-oxide hydrolase: ACWT_6292.
(5) S-(Hercyn-2-yl)-L-cysteine S-oxide => Ergothioneine. Reaction R11023. No gene is listed for this step.

[Staphyloferrin A biosynthesis, L-ornithine => staphyloferrin A (module M00876, partly present)]
(1) L-Ornithine <=> D-Ornithine. Reaction R00672. No gene is listed for this step.
(2) D-Ornithine + Citrate <=> N5-Citryl-D-ornithine. D-Ornithine + Citrate + ATP <=> N5-Citryl-D-ornithine + AMP + Diphosphate (R12353, EC 6.3.2.58). Catalysed by D-ornithine---citrate ligase: ACWT_4240.
(3) N5-Citryl-D-ornithine + Citrate <=> Staphyloferrin A. N5-Citryl-D-ornithine + Citrate + ATP <=> Staphyloferrin A + AMP + Diphosphate (R12354, EC 6.3.2.57). Catalysed by staphyloferrin A synthase: ACWT_4239.

[Further reactions]
  7,9,12-Octaketide intermediate 3 <=> Octaketide bicyclic intermediate. 7,9,12-Octaketide intermediate 3 <=> Octaketide bicyclic intermediate + H2O (R09305, EC 4.-.-.-). Catalysed by cyclase: ACWT_2832.
  OPC8-CoA <=> trans-2-Enoyl-OPC8-CoA. OPC8-CoA + FAD <=> trans-2-Enoyl-OPC8-CoA + FADH2 (R07888, EC 1.3.3.6). Catalysed by acyl-CoA oxidase: ACWT_5439.
  3-Oxo-OPC8-CoA <=> OPC6-CoA. OPC6-CoA + Acetyl-CoA <=> CoA + 3-Oxo-OPC8-CoA (R07891, EC 2.3.1.16). Catalysed by acetyl-CoA acyltransferase: ACWT_4156, ACWT_6959.
  OPC6-CoA <=> trans-2-Enoyl-OPC6-CoA. OPC6-CoA + FAD <=> trans-2-Enoyl-OPC6-CoA + FADH2 (R07892, EC 1.3.3.6). Catalysed by acyl-CoA oxidase: ACWT_5439.
  3-Oxo-OPC6-CoA <=> OPC4-CoA. OPC4-CoA + Acetyl-CoA <=> CoA + 3-Oxo-OPC6-CoA (R07895, EC 2.3.1.16). Catalysed by acetyl-CoA acyltransferase: ACWT_4156, ACWT_6959.
  OPC4-CoA <=> trans-2-Enoyl-OPC4-CoA. OPC4-CoA + FAD <=> trans-2-Enoyl-OPC4-CoA + FADH2 (R07896, EC 1.3.3.6). Catalysed by acyl-CoA oxidase: ACWT_5439.
  3-Oxo-OPC4-CoA <=> (+)-7-Isojasmonic acid CoA. (+)-7-Isojasmonic acid CoA + Acetyl-CoA <=> CoA + 3-Oxo-OPC4-CoA (R07899, EC 2.3.1.16). Catalysed by acetyl-CoA acyltransferase: ACWT_4156, ACWT_6959.
  Acetyl-CoA <=> Acetoacetyl-CoA. 2 Acetyl-CoA <=> CoA + Acetoacetyl-CoA (R00238, EC 2.3.1.16, 2.3.1.9). Catalysed by acetyl-CoA C-acetyltransferase: ACWT_0831, ACWT_2374, ACWT_5366, ACWT_5608, ACWT_7288; acetyl-CoA acyltransferase: ACWT_4156, ACWT_6959.
  trans-Anhydromevalonate 5-phosphate <=> Isopentenyl phosphate. trans-Anhydromevalonate 5-phosphate <=> Isopentenyl phosphate + CO2 (R12895, EC 4.1.1.126). Catalysed by flavin prenyltransferase: ACWT_0298.
  Chorismate <=> 2-Amino-2-deoxyisochorismate. 2-Amino-2-deoxyisochorismate + L-Glutamate <=> Chorismate + L-Glutamine (R08956, EC 2.6.1.86). Catalysed by 2-amino-4-deoxychorismate synthase: ACWT_1840.
  (5S,6S)-6-Amino-5-hydroxycyclohexa-1,3-diene-1-carboxylate <=> (1R,6S)-6-Amino-5-oxocyclohex-2-ene-1-carboxylate (R09707, EC 5.3.3.17). Catalysed by trans-2,3-dihydro-3-hydroxyanthranilate isomerase: ACWT_7705.
  (1R,6R)-6-Hydroxy-2-succinylcyclohexa-2,4-diene-1-carboxylate <=> 2-Succinylbenzoate. 2-Succinylbenzoate + H2O <=> (1R,6R)-6-Hydroxy-2-succinylcyclohexa-2,4-diene-1-carboxylate (R04031, EC 4.2.1.113). Catalysed by o-succinylbenzoate synthase: ACWT_2207.
  2-Phosphoglycolate <=> Glycolate. 2-Phosphoglycolate + H2O <=> Glycolate + Orthophosphate (R01334, EC 3.1.3.18). Catalysed by phosphoglycolate phosphatase: ACWT_6787.
  Glycolate + Oxygen <=> Glyoxylate + Hydrogen peroxide (R00475, EC 1.1.3.15). Catalysed by glycolate dehydrogenase FAD-linked subunit: ACWT_2469; glycolate dehydrogenase FAD-binding subunit: ACWT_0279, ACWT_2468; glycolate dehydrogenase iron-sulfur subunit: ACWT_2467.
  Hydrogen peroxide <=> Oxygen. 2 Hydrogen peroxide <=> Oxygen + 2 H2O (R00009, EC 1.11.1.6). Catalysed by catalase: ACWT_3012.
  Glyoxylate + L-Glutamate <=> 2-Oxoglutarate + Glycine. Glycine + 2-Oxoglutarate <=> Glyoxylate + L-Glutamate (R00372, EC 2.6.1.-). Catalysed by 2-aminoadipate transaminase: ACWT_4173, ACWT_8139, ACWT_8242.
  Glycine <=> L-Serine. 5,10-Methylenetetrahydrofolate + Glycine + H2O <=> Tetrahydrofolate + L-Serine (R00945, EC 2.1.2.1). Catalysed by glycine hydroxymethyltransferase: ACWT_0494, ACWT_7324.
  Glycine <=> Ammonia. Glycine + Tetrahydrofolate + NAD+ <=> 5,10-Methylenetetrahydrofolate + Ammonia + CO2 + NADH + H+ (R01221, EC 1.4.1.27). Catalysed by glycine cleavage system P protein (glycine dehydrogenase): ACWT_4283; dihydrolipoyl dehydrogenase: ACWT_1496, ACWT_1931; glycine cleavage system T protein (aminomethyltransferase): ACWT_1499, ACWT_4388; glycine cleavage system H protein: ACWT_4944.
  Demethylmenaquinol <=> Menaquinol. Demethylmenaquinol + S-Adenosyl-L-methionine <=> Menaquinol + S-Adenosyl-L-homocysteine (R09736, EC 2.1.1.163). Catalysed by demethylmenaquinone methyltransferase / 2-methoxy-6-polyprenyl-1,4-benzoquinol methylase: ACWT_0327.
  D-Fructose 6-phosphate <=> D-Mannose 6-phosphate. D-Mannose 6-phosphate <=> D-Fructose 6-phosphate (R00772, EC 5.3.1.8). Catalysed by mannose-6-phosphate isomerase: ACWT_0945, ACWT_6088; glucose/mannose-6-phosphate isomerase: ACWT_0943.
  D-Mannose 6-phosphate <=> D-Mannose 1-phosphate (R01818, EC 5.4.2.8). Catalysed by phosphomannomutase: ACWT_0941, ACWT_7609.
  D-Mannose 1-phosphate <=> GDP-mannose. GTP + D-Mannose 1-phosphate <=> Diphosphate + GDP-mannose (R00885, EC 2.7.7.13). Catalysed by mannose-1-phosphate guanylyltransferase: ACWT_0926.
  Isopenicillin N <=> Penicillin N (R04147, EC 5.1.1.17). Catalysed by isopenicillin-N epimerase: ACWT_7140.
  Tetracycline <=> Chlortetracycline. Tetracycline + FADH2 + Cl- + Oxygen + H+ <=> Chlortetracycline + FAD + 2 H2O (R11478, EC 1.14.19.49). Catalysed by tetracycline 7-halogenase / FADH2 O2-dependent halogenase: ACWT_6018.
  Anthraniloyl-CoA <=> 2-Methylquinolin-4-ol. Anthraniloyl-CoA + 2 Malonyl-CoA <=> 2-Methylquinolin-4-ol + 3 CO2 + 3 CoA (R12049, EC 2.3.1.-). Catalysed by acyl carrier protein: ACWT_1402.
  Indoleglycerol phosphate <=> Indole. Indoleglycerol phosphate <=> Indole + D-Glyceraldehyde 3-phosphate (R02340, EC 4.2.1.20). Catalysed by tryptophan synthase alpha chain: ACWT_1686, ACWT_2524; tryptophan synthase beta chain: ACWT_1685, ACWT_2525.
  L-Methionine <=> S-Adenosyl-L-methionine. Orthophosphate + Diphosphate + S-Adenosyl-L-methionine <=> ATP + L-Methionine + H2O (R00177, EC 2.5.1.6). Catalysed by S-adenosylmethionine synthetase: ACWT_6333.
  L-4-Hydroxyphenylglycine + L-Arginine + L-Serine <=> Nocardicin G. 5 ATP + 3 L-4-Hydroxyphenylglycine + L-Arginine + L-Serine + H2O <=> 5 AMP + 5 Diphosphate + Nocardicin G + L-4-Hydroxyphenylglycyl-L-arginine (R10880). Catalysed by MbtH protein: ACWT_0894, ACWT_0902, ACWT_2993, ACWT_3986.
  O-Phospho-L-serine <=> N-[(2S)-2-Amino-2-carboxyethyl]-L-glutamate. O-Phospho-L-serine + L-Glutamate <=> N-[(2S)-2-Amino-2-carboxyethyl]-L-glutamate + Orthophosphate (R11705, EC 2.5.1.140). Catalysed by N-(2-amino-2-carboxyethyl)-L-glutamate synthase: ACWT_0883, ACWT_3993.
  2-[(L-Alanin-3-ylcarbamoyl)methyl]-2-hydroxybutanedioate <=> 2-[(2-Aminoethylcarbamoyl)methyl]-2-hydroxybutanedioate. 2-[(L-Alanin-3-ylcarbamoyl)methyl]-2-hydroxybutanedioate <=> 2-[(2-Aminoethylcarbamoyl)methyl]-2-hydroxybutanedioate + CO2 (R12309, EC 4.1.1.117). Catalysed by 2-[(L-alanin-3-ylcarbamoyl)methyl]-2-hydroxybutanedioate decarboxylase: ACWT_4241.
  Reduced FMN + NAD+ <=> FMN + NADH + H+ (R05705, EC 1.5.1.-). Catalysed by flavin reductase ActVB: ACWT_2056, ACWT_5944.
  Monodechloroaminopyrrolnitrin <=> Aminopyrrolnitrin. Monodechloroaminopyrrolnitrin + FADH2 + Cl- + Oxygen + H+ <=> Aminopyrrolnitrin + FAD + 2 H2O (R11106, EC 1.14.19.-). Catalysed by tetracycline 7-halogenase / FADH2 O2-dependent halogenase: ACWT_6018.
  dTDP-4-oxo-6-deoxy-D-glucose <=> dTDP-4-amino-4,6-dideoxy-D-glucose. dTDP-4-amino-4,6-dideoxy-D-glucose + 2-Oxoglutarate <=> dTDP-4-oxo-6-deoxy-D-glucose + L-Glutamate (R02773, EC 2.6.1.33). Catalysed by dTDP-4-amino-4,6-dideoxy-D-glucose transaminase: ACWT_3539.
  Fe-coproporphyrin III <=> Heme. Fe-coproporphyrin III + 2 Hydrogen peroxide <=> Heme + 2 CO2 + 4 H2O (R11522, EC 1.3.98.5). Catalysed by hydrogen peroxide-dependent heme synthase: ACWT_6953.
  L-Arogenate <=> L-Phenylalanine. L-Arogenate <=> L-Phenylalanine + H2O + CO2 (R00691, EC 4.2.1.51). Catalysed by prephenate dehydratase: ACWT_8173.
  L-Lysine <=> Cadaverine. L-Lysine <=> Cadaverine + CO2 (R00462, EC 4.1.1.18). Catalysed by lysine decarboxylase: ACWT_6868.
  Cadaverine => N-Hydroxycadaverine. Cadaverine + FADH2 + Oxygen <=> N-Hydroxycadaverine + FAD + H2O (R13598, EC 1.14.13.-). Catalysed by putrescine/cadaverine/1,3-diaminopropane N-hydroxylase: ACWT_6869.
  Acyl-carrier protein + Malonyl-CoA <=> Malonyl-[acyl-carrier protein]. Malonyl-CoA + Acyl-carrier protein <=> CoA + Malonyl-[acyl-carrier protein] (R01626, EC 2.3.1.39). Catalysed by [acyl-carrier-protein] S-malonyltransferase: ACWT_1404, ACWT_5950.
  Ultra-long-chain mono-unsaturated trans-2-enoyl-[acyl-carrier protein] <=> Ultra-long-chain mono-unsaturated acyl-[acyl-carrier protein]. Ultra-long-chain mono-unsaturated acyl-[acyl-carrier protein] + NAD+ <=> Ultra-long-chain mono-unsaturated trans-2-enoyl-[acyl-carrier protein] + NADH + H+ (R13269, EC 1.3.1.118). Catalysed by meromycolic acid enoyl-[acyl-carrier protein] reductase: ACWT_1796.
  Ultra-long-chain di-unsaturated trans-2-enoyl-[acyl-carrier protein] <=> Ultra-long-chain di-unsaturated acyl-[acyl-carrier protein]. Ultra-long-chain di-unsaturated acyl-[acyl-carrier protein] + NAD+ <=> Ultra-long-chain di-unsaturated trans-2-enoyl-[acyl-carrier protein] + NADH + H+ (R13273, EC 1.3.1.118). Catalysed by meromycolic acid enoyl-[acyl-carrier protein] reductase: ACWT_1796.
  Acetyl-CoA <=> Malonyl-CoA. ATP + Acetyl-CoA + HCO3- <=> ADP + Orthophosphate + Malonyl-CoA (R00742, EC 6.4.1.2). Catalysed by acetyl-CoA carboxylase, biotin carboxylase subunit: ACWT_0029; acetyl-CoA carboxylase biotin carboxyl carrier protein: ACWT_7436; acetyl-CoA/propionyl-CoA/long-chain acyl-CoA carboxylase, biotin carboxylase, biotin carboxyl carrier protein: ACWT_7596; acetyl-CoA/propionyl-CoA carboxylase carboxyl transferase subunit: ACWT_1400.
  Acetaldehyde <=> Acetate. Acetaldehyde + NAD+ + H2O <=> Acetate + NADH + H+ (R00710, EC 1.2.1.3). Catalysed by aldehyde dehydrogenase (NAD+): ACWT_7541, ACWT_7624.
  Acetate <=> Acetyl-CoA. ATP + Acetate + CoA <=> AMP + Diphosphate + Acetyl-CoA (R00235, EC 6.2.1.1). Catalysed by acetyl-CoA synthetase: ACWT_0358, ACWT_6901.
  Propanoyl-CoA + Acetyl-CoA <=> 2-Methylacetoacetyl-CoA. Propanoyl-CoA + Acetyl-CoA <=> CoA + 2-Methylacetoacetyl-CoA (R00927, EC 2.3.1.16). Catalysed by acetyl-CoA acyltransferase: ACWT_4156, ACWT_6959.
  cis-beta-D-Glucosyl-2-hydroxycinnamate <=> cis-2-Hydroxycinnamate. cis-beta-D-Glucosyl-2-hydroxycinnamate + H2O <=> cis-2-Hydroxycinnamate + D-Glucose (R04998, EC 3.2.1.21). Catalysed by beta-glucosidase: ACWT_1289, ACWT_2301, ACWT_2606, ACWT_6295; beta-glucosidase: ACWT_0418, ACWT_5539, ACWT_6549, ACWT_7810.
  Acetaldehyde <=> Acetate. Acetaldehyde + NADP+ + H2O <=> Acetate + NADPH + H+ (R00711, EC 1.2.1.-). Catalysed by aldehyde dehydrogenase: ACWT_0938.
  Malonyl-CoA <=> Dodecanoyl-[acyl-carrier protein]. Malonyl-CoA + Acetyl-CoA <=> Dodecanoyl-[acyl-carrier protein] (R11671). Catalysed by 3-oxoacyl-[acyl-carrier protein] reductase: ACWT_1771, ACWT_2292, ACWT_2730, ACWT_2777, ACWT_3772, ACWT_5367, ACWT_5604, ACWT_7387, ACWT_7700; [acyl-carrier-protein] S-malonyltransferase: ACWT_1404, ACWT_5950.
  L-Aspartate <=> Oxaloacetate. L-Aspartate + 2-Oxoglutarate <=> Oxaloacetate + L-Glutamate (R00355, EC 2.6.1.1). Catalysed by aspartate aminotransferase: ACWT_2833, ACWT_5951.
  Phosphoenolpyruvate + Glycerone <=> Pyruvate + Glycerone phosphate (R01012, EC 2.7.1.121). Catalysed by phosphoenolpyruvate---glycerone phosphotransferase subunit DhaK: ACWT_5359.
  Glycerone phosphate <=> sn-Glycerol 1-phosphate. sn-Glycerol 1-phosphate + NAD+ <=> Glycerone phosphate + NADH + H+ (R05679, EC 1.1.1.261). Catalysed by glycerol-1-phosphate dehydrogenase [NAD(P)+]: ACWT_8141.
  Glycerone phosphate <=> sn-Glycerol 1-phosphate. sn-Glycerol 1-phosphate + NADP+ <=> Glycerone phosphate + NADPH + H+ (R05680, EC 1.1.1.261). Catalysed by glycerol-1-phosphate dehydrogenase [NAD(P)+]: ACWT_8141.
  Pyruvate <=> Phosphoenolpyruvate. ATP + Pyruvate <=> ADP + Phosphoenolpyruvate (R00200, EC 2.7.1.40). Catalysed by pyruvate kinase: ACWT_1693.
  Pyruvate <=> Acetyl-CoA. Pyruvate + CoA + NAD+ <=> Acetyl-CoA + CO2 + NADH + H+ (R00209, EC 1.2.1.104). Catalysed by pyruvate dehydrogenase E1 component: ACWT_1410, ACWT_4384; dihydrolipoyl dehydrogenase: ACWT_1496, ACWT_1931; pyruvate dehydrogenase E2 component (dihydrolipoyllysine-residue acetyltransferase): ACWT_1495.
  Pyruvate <=> Acetyl-CoA. 2 Reduced ferredoxin + Acetyl-CoA + CO2 + 2 H+ <=> 2 Oxidized ferredoxin + Pyruvate + CoA (R01196, EC 1.2.7.11). Catalysed by 2-oxoglutarate/2-oxoacid ferredoxin oxidoreductase subunit alpha: ACWT_7721; 2-oxoglutarate/2-oxoacid ferredoxin oxidoreductase subunit beta: ACWT_7722.
  Oxaloacetate <=> Phosphoenolpyruvate. GTP + Oxaloacetate <=> GDP + Phosphoenolpyruvate + CO2 (R00431, EC 4.1.1.32). Catalysed by phosphoenolpyruvate carboxykinase (GTP): ACWT_7581.
  Oxaloacetate <=> Phosphoenolpyruvate. ITP + Oxaloacetate <=> IDP + Phosphoenolpyruvate + CO2 (R00726, EC 4.1.1.32). Catalysed by phosphoenolpyruvate carboxykinase (GTP): ACWT_7581.
  4-Coumarate <=> 4-Hydroxystyrene. 4-Coumarate <=> 4-Hydroxystyrene + CO2 (R02952, EC 4.1.1.102). Catalysed by flavin prenyltransferase: ACWT_0298.
  Sinapyl alcohol <=> Syringyl lignin (R03919, EC 1.11.1.21). Catalysed by catalase-peroxidase: ACWT_3021, ACWT_8068.
  Dopamine <=> 3,4-Dihydroxyphenylacetaldehyde. Dopamine + H2O + Oxygen <=> 3,4-Dihydroxyphenylacetaldehyde + Ammonia + Hydrogen peroxide (R04300, EC 1.4.3.21). Catalysed by primary-amine oxidase: ACWT_3798.
  (S)-4-Hydroxymandelate <=> 4-Hydroxyphenylglyoxylate. (S)-4-Hydroxymandelate + Oxygen <=> 4-Hydroxyphenylglyoxylate + Hydrogen peroxide (R06633, EC 1.1.3.46). Catalysed by 4-hydroxymandelate oxidase: ACWT_2064.
  L-Tyrosine <=> 3,4-Dihydroxy-L-phenylalanine. L-Tyrosine + Oxygen <=> 3,4-Dihydroxy-L-phenylalanine + H2O (R00731, EC 1.14.18.1). Catalysed by tyrosinase: ACWT_4887.
  L-Tyrosine <=> 3-(4-Hydroxyphenyl)pyruvate. L-Tyrosine + 2-Oxoglutarate <=> 3-(4-Hydroxyphenyl)pyruvate + L-Glutamate (R00734, EC 2.6.1.1, 2.6.1.9). Catalysed by aspartate aminotransferase: ACWT_2833, ACWT_5951; histidinol-phosphate aminotransferase: ACWT_1185, ACWT_1658, ACWT_6066, ACWT_7899.
  Tyramine <=> Dopamine. Tyramine + Oxygen + NADH + H+ <=> Dopamine + NAD+ + H2O (R02383, EC 1.14.18.1). Catalysed by tyrosinase: ACWT_4887.
  Coniferyl alcohol <=> Guaiacyl lignin (R02596, EC 1.11.1.21). Catalysed by catalase-peroxidase: ACWT_3021, ACWT_8068.
  4-Coumaryl alcohol <=> p-Hydroxyphenyl lignin (R04007, EC 1.11.1.21). Catalysed by catalase-peroxidase: ACWT_3021, ACWT_8068.
  Isopentenyl diphosphate + Geranyl diphosphate <=> 2-cis,6-trans-Farnesyl diphosphate. Geranyl diphosphate + Isopentenyl diphosphate <=> 2-cis,6-trans-Farnesyl diphosphate + Diphosphate (R08528, EC 2.5.1.68). Catalysed by short-chain Z-isoprenyl diphosphate synthase: ACWT_7580.
  2-cis,6-trans-Farnesyl diphosphate <=> trans,polycis-Polyprenyl diphosphate. 2-cis,6-trans-Farnesyl diphosphate + n Isopentenyl diphosphate <=> n Diphosphate + trans,polycis-Polyprenyl diphosphate (R09731, EC 2.5.1.88). Catalysed by trans,polycis-polyprenyl diphosphate synthase: ACWT_1300.
  Dimethylallyl diphosphate <=> tRNA containing 6-isopentenyladenosine. Dimethylallyl diphosphate + tRNA adenine <=> Diphosphate + tRNA containing 6-isopentenyladenosine (R01122, EC 2.5.1.75). Catalysed by tRNA dimethylallyltransferase: ACWT_7025.
  Dimethylallyl diphosphate <=> 1-Hydroxy-2-methyl-2-butenyl 4-diphosphate. Dimethylallyl diphosphate + 2 Oxidized ferredoxin + H2O <=> 1-Hydroxy-2-methyl-2-butenyl 4-diphosphate + 2 Reduced ferredoxin + 2 H+ (R08210, EC 1.17.7.4). Catalysed by 4-hydroxy-3-methylbut-2-en-1-yl diphosphate reductase: ACWT_7569.
  Chorismate <=> 3-[(1-Carboxyvinyl)oxy]benzoate. Chorismate <=> 3-[(1-Carboxyvinyl)oxy]benzoate + H2O (R10666, EC 4.2.1.151). Catalysed by chorismate dehydratase: ACWT_0320.
  3-[(1-Carboxyvinyl)oxy]benzoate <=> 6-Amino-6-deoxyfutalosine. S-Adenosyl-L-methionine + 3-[(1-Carboxyvinyl)oxy]benzoate + H2O <=> 6-Amino-6-deoxyfutalosine + L-Methionine + HCO3- (R10667, EC 2.5.1.120). Catalysed by aminodeoxyfutalosine synthase: ACWT_0306.
  Dehypoxanthine futalosine <=> Cyclic dehypoxanthine futalosine. Dehypoxanthine futalosine + S-Adenosyl-L-methionine <=> Cyclic dehypoxanthine futalosine + 5'-Deoxyadenosine + L-Methionine (R08588, EC 1.21.98.1). Catalysed by cyclic dehypoxanthinyl futalosine synthase: ACWT_0326.
  Cyclic dehypoxanthine futalosine <=> 1,4-Dihydroxy-6-naphthoate. Cyclic dehypoxanthine futalosine <=> 1,4-Dihydroxy-6-naphthoate + Glycerone (R08589, EC 4.1.99.29). Catalysed by 5,8-dihydroxy-2-naphthoate synthase: ACWT_0415.
  Menaquinone <=> Menaquinol. Menaquinone + H+ + NADH <=> Menaquinol + NAD+ (R02964, EC 1.6.5.2). Catalysed by NAD(P)H dehydrogenase (quinone): ACWT_6950; NAD(P)H dehydrogenase (quinone): ACWT_1882, ACWT_2367, ACWT_3562.
  6-Amino-6-deoxyfutalosine <=> Futalosine. 6-Amino-6-deoxyfutalosine + H2O <=> Futalosine + Ammonia (R10695, EC 3.5.4.40). Catalysed by aminodeoxyfutalosine deaminase: ACWT_5392, ACWT_6427.
  Futalosine <=> Dehypoxanthine futalosine. Futalosine + H2O <=> Dehypoxanthine futalosine + Hypoxanthine (R08587, EC 3.2.2.26). Catalysed by futalosine hydrolase: ACWT_0421.
  2,3-Dihydroxybenzoate <=> Enterochelin. 6 ATP + 3 2,3-Dihydroxybenzoate + 3 L-Serine <=> Enterochelin + 6 AMP + 6 Diphosphate (R07644, EC 6.3.2.14). Catalysed by enterobactin synthetase component D / holo-[acyl-carrier protein] synthase: ACWT_0879; 2,3-dihydroxybenzoate---[aryl-carrier protein] ligase: ACWT_6024.
  Isochorismate <=> Salicylate. Isochorismate <=> Salicylate + Pyruvate (R06602, EC 4.2.99.21). Catalysed by salicylate synthetase: ACWT_6023.
  Phylloquinol <=> Phylloquinone. Phylloquinone + NADH + H+ <=> Phylloquinol + NAD+ (R03816, EC 1.6.5.2). Catalysed by NAD(P)H dehydrogenase (quinone): ACWT_6950; NAD(P)H dehydrogenase (quinone): ACWT_1882, ACWT_2367, ACWT_3562.
  L-Valine <=> 3-Methyl-2-oxobutanoic acid. L-Valine + Pyruvate <=> 3-Methyl-2-oxobutanoic acid + L-Alanine (R01215, EC 2.6.1.66). Catalysed by alanine-synthesizing transaminase: ACWT_6620.
  L-Valine <=> 3-Methyl-2-oxobutanoic acid. L-Valine + H2O + NAD+ <=> 3-Methyl-2-oxobutanoic acid + Ammonia + NADH + H+ (R01434, EC 1.4.1.23, 1.4.1.9). Catalysed by leucine dehydrogenase: ACWT_4196; valine dehydrogenase (NAD+): ACWT_0126.
  L-Isoleucine <=> (S)-3-Methyl-2-oxopentanoic acid. L-Isoleucine + NAD+ + H2O <=> (S)-3-Methyl-2-oxopentanoic acid + Ammonia + NADH + H+ (R02196, EC 1.4.1.9). Catalysed by leucine dehydrogenase: ACWT_4196.
  2-Oxoglutarate <=> Succinyl-CoA. 2 Reduced ferredoxin + Succinyl-CoA + CO2 + 2 H+ <=> 2 Oxidized ferredoxin + 2-Oxoglutarate + CoA (R01197, EC 1.2.7.11, 1.2.7.3). Catalysed by 2-oxoglutarate/2-oxoacid ferredoxin oxidoreductase subunit alpha: ACWT_7721; 2-oxoglutarate/2-oxoacid ferredoxin oxidoreductase subunit beta: ACWT_7722.
  2-Oxoglutarate <=> Succinyl-CoA. 2-Oxoglutarate + CoA + NAD+ <=> Succinyl-CoA + CO2 + NADH + H+ (R08549, EC 1.2.1.105). Catalysed by dihydrolipoyl dehydrogenase: ACWT_1496, ACWT_1931; multifunctional 2-oxoglutarate metabolism enzyme: ACWT_7415.
  L-Glutamate <=> 2-Oxoglutarate. 2 L-Glutamate + NADP+ <=> L-Glutamine + 2-Oxoglutarate + NADPH + H+ (R00114, EC 1.4.1.13). Catalysed by glutamate synthase (NADPH) large chain: ACWT_1691; glutamate synthase (NADPH) small chain: ACWT_1692.
  L-Glutamate <=> L-Glutamyl 5-phosphate. ATP + L-Glutamate <=> ADP + L-Glutamyl 5-phosphate (R00239, EC 2.7.2.11). Catalysed by glutamate 5-kinase: ACWT_0611.
  L-Glutamate <=> N-Acetyl-L-glutamate. Acetyl-CoA + L-Glutamate <=> CoA + N-Acetyl-L-glutamate (R00259, EC 2.3.1.1). Catalysed by amino-acid N-acetyltransferase: ACWT_0819; glutamate N-acetyltransferase / amino-acid N-acetyltransferase: ACWT_6280; N-acetylglutamate synthase: ACWT_7516.
  N-Acetyl-L-glutamate <=> N-Acetyl-L-glutamate 5-phosphate. ATP + N-Acetyl-L-glutamate <=> ADP + N-Acetyl-L-glutamate 5-phosphate (R02649, EC 2.7.2.8). Catalysed by acetylglutamate kinase: ACWT_6281, ACWT_7359.
  L-Glutamate + L-Aspartate 4-semialdehyde <=> 2-Oxoglutarate + L-2,4-Diaminobutanoate (R06977, EC 2.6.1.76). Catalysed by diaminobutyrate-2-oxoglutarate transaminase: ACWT_4006.
  Links L-2,4-Diaminobutanoate and 1,3-Diaminopropane. L-2,4-Diaminobutanoate <=> 1,3-Diaminopropane + CO2 (R07650, EC 4.1.1.86). Catalysed by L-2,4-diaminobutyrate decarboxylase: ACWT_6868.
  Uroporphyrinogen I <=> Coproporphyrinogen I. Uroporphyrinogen I <=> Coproporphyrinogen I + 4 CO2 (R04972, EC 4.1.1.37). Catalysed by uroporphyrinogen decarboxylase: ACWT_6955.
  Coproporphyrinogen III <=> Coproporphyrin III. Coproporphyrinogen III + 3 Oxygen <=> Coproporphyrin III + 3 Hydrogen peroxide (R04178, EC 1.3.3.15). Catalysed by protoporphyrinogen/coproporphyrinogen III oxidase: ACWT_6954.
  Protoporphyrin <=> Magnesium protoporphyrin. ATP + Protoporphyrin + Magnesium cation + H2O <=> ADP + Orthophosphate + Magnesium protoporphyrin + 2 H+ (R03877, EC 6.6.1.1). Catalysed by magnesium chelatase subunit D: ACWT_5174; magnesium chelatase subunit I: ACWT_4955.
  Heme <=> Heme O. Heme + H2O + trans,trans-Farnesyl diphosphate <=> Heme O + Diphosphate (R07411, EC 2.5.1.141). Catalysed by heme o synthase: ACWT_1744.
  Heme O <=> Heme A. Heme O + H2O + 2 Acceptor <=> Heme A + 2 Reduced acceptor (R07412, EC 1.17.99.9). Catalysed by heme a synthase: ACWT_1747.
  3-Phospho-D-glycerate <=> 3-Phospho-D-glyceroyl phosphate. ATP + 3-Phospho-D-glycerate <=> ADP + 3-Phospho-D-glyceroyl phosphate (R01512, EC 2.7.2.3). Catalysed by phosphoglycerate kinase: ACWT_1733.
  3-Phospho-D-glycerate <=> 3-Phosphonooxypyruvate. 3-Phospho-D-glycerate + NAD+ <=> 3-Phosphonooxypyruvate + NADH + H+ (R01513, EC 1.1.1.95). Catalysed by D-3-phosphoglycerate dehydrogenase / 2-oxoglutarate reductase: ACWT_1165, ACWT_4037, ACWT_7238.
  L-Serine <=> Pyruvate. L-Serine <=> Pyruvate + Ammonia (R00220, EC 4.3.1.17, 4.3.1.19). Catalysed by L-serine dehydratase: ACWT_4387; threonine dehydratase: ACWT_0849, ACWT_1433, ACWT_7029.
  O-Phospho-L-serine <=> 3-Phosphonooxypyruvate. O-Phospho-L-serine + 2-Oxoglutarate <=> 3-Phosphonooxypyruvate + L-Glutamate (R04173, EC 2.6.1.52). Catalysed by phosphoserine aminotransferase: ACWT_0433.
  L-Serine <=> L-Cysteine. L-Serine + Hydrogen sulfide <=> L-Cysteine + H2O (R00891, EC 4.2.1.22). Catalysed by cystathionine beta-synthase: ACWT_0835, ACWT_4633.
  L-Serine <=> L-Cystathionine. L-Serine + L-Homocysteine <=> L-Cystathionine + H2O (R01290, EC 4.2.1.22). Catalysed by cystathionine beta-synthase: ACWT_0835, ACWT_4633.
  L-Cystathionine <=> L-Cysteine. L-Cystathionine + H2O <=> L-Cysteine + Ammonia + 2-Oxobutanoate (R01001, EC 4.4.1.1). Catalysed by cystathionine gamma-lyase: ACWT_7207.
  L-Cystathionine <=> L-Homocysteine. L-Cystathionine + H2O <=> L-Homocysteine + Ammonia + Pyruvate (R01286, EC 4.4.1.13). Catalysed by cysteine-S-conjugate beta-lyase: ACWT_0249.
  L-Homocysteine <=> L-Methionine. 5-Methyltetrahydrofolate + L-Homocysteine <=> Tetrahydrofolate + L-Methionine (R00946, EC 2.1.1.13). Catalysed by 5-methyltetrahydrofolate--homocysteine methyltransferase: ACWT_1825.
  2-(2'-Methylthio)ethylmalic acid <=> 3-(2'-Methylthio)ethylmalic acid (R08620, EC 4.2.1.170). Catalysed by 3-isopropylmalate/(R)-2-methylmalate dehydratase large subunit: ACWT_7217.
  2-Oxo-5-methylthiopentanoic acid <=> Homomethionine. 2-Oxo-5-methylthiopentanoic acid + L-Amino acid <=> Homomethionine + 2-Oxo acid (R08622, EC 2.6.1.-). Catalysed by branched-chain amino acid aminotransferase: ACWT_7235.
  D-Glycerate <=> 2-Phospho-D-glycerate. D-Glycerate + ATP <=> 2-Phospho-D-glycerate + ADP (R08572, EC 2.7.1.165). Catalysed by glycerate 2-kinase: ACWT_1514.
  2-Phospho-D-glycerate <=> Phosphoenolpyruvate. 2-Phospho-D-glycerate <=> Phosphoenolpyruvate + H2O (R00658, EC 4.2.1.11). Catalysed by enolase 1/2/3: ACWT_0816, ACWT_8089.
  2-Phospho-D-glycerate <=> 3-Phospho-D-glycerate (R01518, EC 5.4.2.11). Catalysed by 2,3-bisphosphoglycerate-dependent phosphoglycerate mutase: ACWT_7750.
  Ammonia <=> Carbamoyl phosphate. ATP + Ammonia + HCO3- <=> ADP + Carbamoyl phosphate + H2O (R00150, EC 2.7.2.2). Catalysed by carbamate kinase: ACWT_3868.
  Ammonia <=> L-Glutamine. L-Glutamine + H2O <=> L-Glutamate + Ammonia (R00256, EC 3.5.1.2, 6.3.5.5). Catalysed by carbamoyl-phosphate synthase large subunit: ACWT_6341; carbamoyl-phosphate synthase small subunit: ACWT_6342; phosphoribosylformylglycinamidine synthase subunit PurQ / glutaminase: ACWT_0117.
  1-epi-Valienol 1-phosphate <=> NDP-1-epi-valienol. 1-epi-Valienol 1-phosphate + Nucleoside triphosphate <=> NDP-1-epi-valienol + Diphosphate (R11237, EC 2.7.7.91). Catalysed by valienol-1-phosphate guanylyltransferase: ACWT_3542.
  Acarbose <=> Acarbose 7IV-phosphate. ATP + Acarbose <=> ADP + Acarbose 7IV-phosphate (R11184, EC 2.7.1.187). Catalysed by acarbose 7IV-phosphotransferase: ACWT_1670, ACWT_3547.
  L-Proline <=> (S)-1-Pyrroline-5-carboxylate. L-Proline + NAD+ <=> (S)-1-Pyrroline-5-carboxylate + NADH + H+ (R01248, EC 1.5.1.2). Catalysed by pyrroline-5-carboxylate reductase: ACWT_1565.
  L-Proline <=> (S)-1-Pyrroline-5-carboxylate. L-Proline + NADP+ <=> (S)-1-Pyrroline-5-carboxylate + NADPH + H+ (R01251, EC 1.5.1.2). Catalysed by pyrroline-5-carboxylate reductase: ACWT_1565.
  L-Proline <=> (S)-1-Pyrroline-5-carboxylate. L-Proline + Quinone <=> (S)-1-Pyrroline-5-carboxylate + Hydroquinone (R01253, EC 1.5.5.2). Catalysed by proline dehydrogenase: ACWT_7743; RHH-type transcriptional regulator, proline utilization regulon repressor / proline dehydrogenase / delta 1-pyrroline-5-carboxylate dehydrogenase: ACWT_5344.
  ATP + Glycerol <=> ADP + sn-Glycerol 3-phosphate (R00847, EC 2.7.1.30). Catalysed by glycerol kinase: ACWT_3782, ACWT_3784, ACWT_5496, ACWT_5499.
  Links sn-Glycerol 3-phosphate and Glycerol. sn-Glycerol 3-phosphate + H2O <=> Glycerol + Orthophosphate (R00841, EC 3.1.3.21). Catalysed by glycerol-1-phosphatase: ACWT_6229.
  Links D-Glyceraldehyde and D-Glycerate. D-Glyceraldehyde + NAD+ + H2O <=> D-Glycerate + NADH + H+ (R01752, EC 1.2.1.3). Catalysed by aldehyde dehydrogenase (NAD+): ACWT_7541, ACWT_7624.
  CDP-diacylglycerol <=> Phosphatidylserine. CDP-diacylglycerol + L-Serine <=> CMP + Phosphatidylserine (R01800, EC 2.7.8.8). Catalysed by CDP-diacylglycerol---serine O-phosphatidyltransferase: ACWT_0759.
  Phosphatidylserine <=> Phosphatidylethanolamine. Phosphatidylserine <=> Phosphatidylethanolamine + CO2 (R02055, EC 4.1.1.65). Catalysed by phosphatidylserine decarboxylase: ACWT_0760.
  Phosphatidate <=> CDP-diacylglycerol. CTP + Phosphatidate <=> Diphosphate + CDP-diacylglycerol (R01799, EC 2.7.7.41). Catalysed by phosphatidate cytidylyltransferase: ACWT_7127.
  Phosphatidate <=> 1-Acyl-sn-glycerol 3-phosphate. Phosphatidate + CoA <=> 1-Acyl-sn-glycerol 3-phosphate + Acyl-CoA (R02241, EC 2.3.1.51). Catalysed by 1-acyl-sn-glycerol-3-phosphate acyltransferase: ACWT_1246, ACWT_1558, ACWT_6326, ACWT_7209.
  Phosphatidylcholine <=> 1,2-Diacyl-sn-glycerol. Phosphatidylcholine + H2O <=> 1,2-Diacyl-sn-glycerol + Choline phosphate (R01312, EC 3.1.4.3). Catalysed by phospholipase C: ACWT_2244, ACWT_5555.
  1,2-Diacyl-sn-glycerol <=> Phosphatidate. ATP + 1,2-Diacyl-sn-glycerol <=> ADP + Phosphatidate (R02240, EC 2.7.1.107). Catalysed by diacylglycerol kinase (ATP): ACWT_5095.
